CoA synthesis in Enterococcus faecalis 599951
Subsystem of AGORA2 Enterococcus faecalis 599951, a genome-scale metabolic model of Enterococcus faecalis 599951, version 2.01. It holds 11 reactions and 12 genes.

1. acyl-carrier protein synthase (ACPS1), EC 2.7.8.7
   apoprotein + CoA → acyl carrier protein + H+ + adenosine 3,5-bismonophosphate(4-)  (cytosol)
   Genes: WM3_RS10380
   MetaNetX MNXR81542

2. 3-methyl-2-oxobutanoate hydroxymethyltransferase (MOHMT), EC 2.1.2.11
   3-methyl-2-oxobutanoate + H2O + 5,10-Methylenetetrahydrofolate → 2-Dehydropantoate + 5,6,7,8-Tetrahydrofolate  (cytosol)
   Genes: 1169281.3.2212.peg
   MetaNetX MNXR3626

3. 2-dehydropantoate 2-reductase (DPR), EC 1.1.1.169
   2-Dehydropantoate + H+ + NADPH → NADP+ + (R)-Pantoate  (cytosol)
   Genes: 1169281.3.2039.peg or 1169281.3.2733.peg or 1169281.3.462.peg

4. pantothenate synthase (PANTS), EC 6.3.2.1
   beta-alanine + ATP + (R)-Pantoate → AMP + H+ + (R)-Pantothenate + Diphosphate  (cytosol)
   Genes: 1169281.3.2211.peg
   MetaNetX MNXR4088

5. Pantothenate Kinase (PNTK), EC 2.7.1.33
   ATP + (R)-Pantothenate → D-4-Phosphopantothenate + ADP + H+  (cytosol)
   Genes: 1169281.3.208_7.peg
   Rhea 16376; KEGG R03018; MetaNetX MNXR103050

6. Phosphopantothenate-Cysteine Ligase (PPNCL3), EC 6.3.2.-, 6.3.2.5
   D-4-Phosphopantothenate + ATP + L-cysteine → N-((R)-4-Phosphopantothenoyl)-L-cysteine + AMP + H+ + Diphosphate  (cytosol)
   Genes: WM3_RS18695
   Rhea 25159; KEGG R04230; MetaNetX MNXR103120

7. Phosphopantothenoylcysteine Decarboxylase (PPCDC), EC 4.1.1.36
   N-((R)-4-Phosphopantothenoyl)-L-cysteine + H+ → CO2 + Pantetheine 4-phosphate  (cytosol)
   Genes: 1169281.3.2907.peg
   Rhea 16796; KEGG R03269; MetaNetX MNXR103098

8. Phosphopantetheine Adenylyltransferase (Ec 2.7.7.3) (PTPAT)
   ATP + H+ + Pantetheine 4-phosphate → Dephospho-CoA + Diphosphate  (cytosol)
   Genes: 1169281.3.2739_15.peg
   MetaNetX MNXR4514

9. Dephospho Coenzyme A Kinase (DPCOAK), EC 2.7.1.24
   ATP + Dephospho-CoA → ADP + CoA + H+  (cytosol)
   Genes: 1169281.3.1292_12.peg
   Rhea 18248; KEGG R00130; MetaNetX MNXR97762

10. ATP:Pantothenate 4-Phosphotransferase (r0578), EC 2.7.1.33
   ATP + pantetheine ⇌ ADP + H+ + Pantetheine 4-phosphate  (cytosol)
   Genes: 1169281.3.208_7.peg
   MetaNetX MNXR5843

11. (R)-4-Phosphopantothenate:L-Cysteine Ligase Ec:6.3.2.5 (r0671)
   D-4-Phosphopantothenate + CTP + L-cysteine → N-((R)-4-Phosphopantothenoyl)-L-cysteine + CMP + H+ + Diphosphate  (cytosol)
   Genes: 1169281.3.2906.peg
   MetaNetX MNXR4400

Genes: WM3_RS10380, 1169281.3.1292_12.peg, 1169281.3.2039.peg, 1169281.3.2733.peg, 1169281.3.462.peg, 1169281.3.2212.peg, 1169281.3.2211.peg, 1169281.3.208_7.peg, 1169281.3.2907.peg, WM3_RS18695, 1169281.3.2739_15.peg, 1169281.3.2906.peg